target_model_Cluster15_nrps (kaist-sbml/gem): Cysteine Metabolism
Organism: an organism or community that the file does not name
11 reactions and 17 genes.

1. alanyl aminopeptidase (cys-gly), EC 3.4.11.1, 3.4.11.2, 3.4.11.23
   Cys-Gly + H2O => L-Cysteine + Glycine  (cytoplasm)
   Genes: XNR_RS21305 or XNR_RS24085 or XNR_RS21330 or XNR_RS21305 or XNR_RS24085 or XNR_RS21330

2. Cysteine Desulfhydrase, EC 4.4.1.1, 4.4.1.28, 4.4.1.8
   L-Cysteine + H2O => Hydrogen sulfide + Pyruvate + Ammonium  (cytoplasm)
   Genes: XNR_RS15865 or XNR_RS19985 or XNR_RS14625

3. cysteine synthase, EC 2.5.1.47, 2.5.1.65
   Hydrogen sulfide + O-Acetyl-L-serine => L-Cysteine + Acetate + H+  (cytoplasm)
   Genes: SCO0992 or XNR_RS00325

4. cystathionine beta-synthase, EC 4.2.1.22
   L-Homocysteine + L-Serine => L-Cystathionine + H2O  (cytoplasm)
   Genes: XNR_RS08850 or XNR_RS09845

5. cystathionine g-lyase, EC 4.4.1.1
   H2O + L-Cystathionine => 2-Oxobutanoate + L-Cysteine + Ammonium  (cytoplasm)
   Genes: XNR_RS19985 or XNR_RS14625

6. Sulfate adenyltransferase, EC 2.7.7.4
   Sulfate + GTP + H2O + ATP => Adenosine 5'-phosphosulfate + Phosphate + Diphosphate + GDP  (cytoplasm)
   Genes: XNR_RS03525 and XNR_RS03520

7. adenylyl-sulfate kinase, EC 2.7.1.25
   ATP + Adenosine 5'-phosphosulfate => ADP + 3'-Phosphoadenylyl sulfate + H+  (cytoplasm)
   Genes: XNR_RS03515

8. phosphoadenylyl-sulfate reductase (thioredoxin), EC 1.8.4.8
   3'-Phosphoadenylyl sulfate + Reduced thioredoxin => Oxidized thioredoxin + Sulfite + Adenosine 3',5'-bisphosphate + 2 H+  (cytoplasm)
   Genes: (XNR_RS28145 and XNR_RS03510) or XNR_RS14865 or XNR_RS14865

9. 3',5'-bisphosphate nucleotidase, EC 3.1.3.7, 3.1.3.97
   Adenosine 3',5'-bisphosphate + H2O => Phosphate + AMP  (cytoplasm)

10. sulfite reductase (NADPH2)
   5 H+ + 3 NADPH + Sulfite => 3 NADP+ + Hydrogen sulfide + 3 H2O  (cytoplasm)
   Genes: XNR_RS03500

11. phosphoadenylyl-sulfate reductase (mycothiol)
   2 mycothiol (reduced) + 3'-Phosphoadenylyl sulfate => 2 H+ + Sulfite + mycothiol (oxidized - dimer) + Adenosine 3',5'-bisphosphate  (cytoplasm)
   Genes: XNR_RS03510